A KEGG organism pathway
Organism: Mannheimia haemolytica USDA-ARS-USMARC-184 (Prokaryotes > Bacteria > other Gammaproteobacteria > Mannheimia)
Derived from the reference map by orthology, which does not show that the pathway is active here.

Genes:
* rplA (B824_3220): large subunit ribosomal protein L1 [K02863]
* rplJ (B824_3320): large subunit ribosomal protein L10 [K02864]
* rplK (B824_3210): large subunit ribosomal protein L11 [K02867]
* B824_12090: large subunit ribosomal protein L13 [K02871]
* rplN (B824_24520): large subunit ribosomal protein L14 [K02874]
* rplO (B824_24430): large subunit ribosomal protein L15 [K02876]
* rplP (B824_2740): large subunit ribosomal protein L16 [K02878]
* rplQ (B824_24360): large subunit ribosomal protein L17 [K02879]
* rplR (B824_24460): large subunit ribosomal protein L18 [K02881]
* rplS (B824_24060): large subunit ribosomal protein L19 [K02884]
* rplB (B824_2700): large subunit ribosomal protein L2 [K02886]
* rplT (B824_8250): large subunit ribosomal protein L20 [K02887]
* rplU (B824_3970): large subunit ribosomal protein L21 [K02888]
* rplV (B824_2720): large subunit ribosomal protein L22 [K02890]
* rplW (B824_2690): large subunit ribosomal protein L23 [K02892]
* rplX (B824_24510): large subunit ribosomal protein L24 [K02895]
* rplY (B824_11550): large subunit ribosomal protein L25 [K02897]
* rpmA (B824_3960): large subunit ribosomal protein L27 [K02899]
* rpmB (B824_23400): large subunit ribosomal protein L28 [K02902]
* rpmC (B824_2750): large subunit ribosomal protein L29 [K02904]
* rplC (B824_2670): large subunit ribosomal protein L3 [K02906]
* rpmD (B824_24440): large subunit ribosomal protein L30 [K02907]
* B824_5080: large subunit ribosomal protein L31 [K02909]
* rpmE (B824_8710): large subunit ribosomal protein L31 [K02909]
* rpmF (B824_22830): large subunit ribosomal protein L32 [K02911]
* rpmG (B824_23390): large subunit ribosomal protein L33 [K02913]
* rpmH (B824_22500): large subunit ribosomal protein L34 [K02914]
* rpmI (B824_8260): large subunit ribosomal protein L35 [K02916]
* rpmJ (B824_24410): large subunit ribosomal protein L36 [K02919]
* ykgO (B824_5090): large subunit ribosomal protein L36 [K02919]
* B824_2680: large subunit ribosomal protein L4 [K02926]
* rplE (B824_24500): large subunit ribosomal protein L5 [K02931]
* B824_24470: large subunit ribosomal protein L6 [K02933]
* rplL (B824_3330): large subunit ribosomal protein L7/L12 [K02935]
* rplI (B824_6960): large subunit ribosomal protein L9 [K02939]
* rpsA (B824_12240): small subunit ribosomal protein S1 [K02945]
* B824_2660: small subunit ribosomal protein S10 [K02946]
* rpsK (B824_24390): small subunit ribosomal protein S11 [K02948]
* rpsL (B824_4770): small subunit ribosomal protein S12 [K02950]
* rpsM (B824_24400): small subunit ribosomal protein S13 [K02952]
* rpsN (B824_24490): small subunit ribosomal protein S14 [K02954]
* rpsO (B824_17640): small subunit ribosomal protein S15 [K02956]
* rpsP (B824_24090): small subunit ribosomal protein S16 [K02959]
* rpsQ (B824_2760): small subunit ribosomal protein S17 [K02961]
* rpsR (B824_6950): small subunit ribosomal protein S18 [K02963]
* rpsS (B824_25120): small subunit ribosomal protein S19 [K02965]
* rpsB (B824_16310): small subunit ribosomal protein S2 [K02967]
* B824_2110: small subunit ribosomal protein S20 [K02968]
* rpsU (B824_22380): small subunit ribosomal protein S21 [K02970]
* rpsC (B824_2730): small subunit ribosomal protein S3 [K02982]
* rpsD (B824_24380): small subunit ribosomal protein S4 [K02986]
* rpsE (B824_24450): small subunit ribosomal protein S5 [K02988]
* rpsF (B824_6930): small subunit ribosomal protein S6 [K02990]
* rpsG (B824_4760): small subunit ribosomal protein S7 [K02992]
* rpsH (B824_24480): small subunit ribosomal protein S8 [K02994]
* rpsI (B824_12100): small subunit ribosomal protein S9 [K02996]

Name of this pathway: Ribosome - Mannheimia haemolytica USDA-ARS-USMARC-184
KEGG pathway mhat03010
Class: Genetic Information Processing > Translation
